Cardiolipin Biosynthesis CL(i-15:0/i-19:0/21:0/a-21:0) (PW613107)

Organism: Bos taurus
Category: Metabolic
Propagated by homology from PW496103

Summary:
Cardiolipin (CL) is an important component of the inner mitochondrial membrane where it constitutes about 20% of the total lipid composition. It is essential for the optimal function of numerous enzymes that are involved in mitochondrial energy metabolism (Wikipedia). Cardiolipin biosynthesis occurs mainly in the mitochondria, but there also exists an alternative synthesis route for CDP-diacylglycerol that takes place in the endoplasmic reticulum. This second route may supplement this pathway. All membrane-localized enzymes are coloured dark green in the image. First, dihydroxyacetone phosphate (or glycerone phosphate) from glycolysis is used by the cytosolic enzyme glycerol-3-phosphate dehydrogenase [NAD(+)] to synthesize sn-glycerol 3-phosphate. Second, the mitochondrial outer membrane enzyme glycerol-3-phosphate acyltransferase esterifies an acyl-group to the sn-1 position of sn-glycerol 3-phosphate to form 1-acyl-sn-glycerol 3-phosphate (lysophosphatidic acid or LPA). Third, the enzyme 1-acyl-sn-glycerol-3-phosphate acyltransferase converts LPA into phosphatidic acid (PA or 1,2-diacyl-sn-glycerol 3-phosphate) by esterifying an acyl-group to the sn-2 position of the glycerol backbone. PA is then transferred to the inner mitochondrial membrane to continue cardiolipin synthesis. Fourth, magnesium-dependent phosphatidate cytidylyltransferase catalyzes the conversion of PA into CDP-diacylglycerol. Fifth, CDP-diacylglycerol--glycerol-3-phosphate 3-phosphatidyltransferase synthesizes phosphatidylglycerophosphate (PGP). Sixth, phosphatidylglycerophosphatase and protein-tyrosine phosphatase dephosphorylates PGP to form phosphatidylglycerol (PG). Last, cardiolipin synthase catalyzes the synthesis of cardiolipin by transferring a phosphatidyl group from a second CDP-diacylglycerol to PG. It requires a divalent metal cation cofactor.

Reactions among these elements:
1. Dihydroxyacetone phosphate + NADH => Glycerol 3-phosphate + NAD; enzyme: Glycerol-3-phosphate dehydrogenase [NAD(+)], cytoplasmic (GPD1)
2. Isopentadecanoyl-CoA + Glycerol 3-phosphate => Coenzyme A + LysoPA(i-15:0/0:0); enzyme: Glycerol-3-phosphate acyltransferase

Proteins:
Glycerol-3-phosphate dehydrogenase [NAD(+)], cytoplasmic (GPD1, Q5EA88); Glycerol-3-phosphate dehydrogenase [NAD(+)], cytoplasmic (GPD1, Q2HJE6); Phosphatidate cytidylyltransferase 2 (CDS2, A0JNC1); CDP-diacylglycerol--glycerol-3-phosphate 3-phosphatidyltransferase, mitochondrial (PGS1, Q2KJ28); Glycerol-3-phosphate acyltransferase; 1-Acyl-sn-glycerol-3-phosphate acyltransferase epsilon; Phosphatidylglycerophosphatase and protein-tyrosine phosphatase 1; Cardiolipin synthase

Genes in the diagram:
GPAM, AGPAT4, PTPMT1, CRLS1

Metabolites:
CDP-DG(i-15:0/i-19:0); Coenzyme A; Cytidine monophosphate; Cytidine triphosphate; Dihydroxyacetone phosphate; Glycerol 3-phosphate; Hydrogen Ion; Isononadecanoyl-CoA; Isopentadecanoyl-CoA; LysoPA(i-15:0/0:0); NAD; NADH; PG(16:0/16:0); Phosphate; Pyrophosphate; Water